Pathway: Nucleotide metabolism - Desulfosarcina widdelii
KEGG pathway dwd01232
Organism: Desulfosarcina widdelii (Prokaryotes > Bacteria > Thermodesulfobacteriota > Desulfosarcina)
Derived from the reference map by orthology, which does not show that the pathway is active here.
Class: Pathway map

## Guanine ribonucleotide biosynthesis, IMP => GDP,GTP (module M00050, complete in this genome)
1) IMP => Xanthosine 5'-phosphate. IMP + NAD+ + H2O <=> Xanthosine 5'-phosphate + NADH + H+ (R01130, EC 1.1.1.205). Catalysed by IMP dehydrogenase: guaB (DSCW_12350).
2) Xanthosine 5'-phosphate => GMP. ATP + Xanthosine 5'-phosphate + Ammonia <=> AMP + Diphosphate + GMP (R01230, EC 6.3.5.2). Catalysed by GMP synthase (glutamine-hydrolysing): guaA (DSCW_11000), DSCW_16690. Alternatively: ATP + Xanthosine 5'-phosphate + L-Glutamine + H2O <=> AMP + Diphosphate + GMP + L-Glutamate (R01231, EC 6.3.5.2). Catalysed by GMP synthase (glutamine-hydrolysing): guaA, DSCW_16690.
3) GMP <=> GDP. ATP + GMP <=> ADP + GDP (R00332, EC 2.7.4.8). Catalysed by guanylate kinase: gmk (DSCW_67310).
4) GDP <=> GTP. ATP + GDP <=> ADP + GTP (R00330, EC 2.7.4.6). Catalysed by nucleoside-diphosphate kinase: ndk (DSCW_17410).

## Pyrimidine ribonucleotide biosynthesis, UMP => UDP/UTP,CDP/CTP (module M00052, complete in this genome)
1) UMP <=> UDP. ATP + UMP <=> ADP + UDP (R00158, EC 2.7.4.22). Catalysed by uridylate kinase: pyrH (DSCW_67050).
2) UDP <=> UTP. ATP + UDP <=> ADP + UTP (R00156, EC 2.7.4.6). Catalysed by nucleoside-diphosphate kinase: ndk.
3) UTP => CTP. ATP + UTP + Ammonia <=> ADP + Orthophosphate + CTP (R00571, EC 6.3.4.2). Catalysed by CTP synthase: pyrG (DSCW_25260). Alternatively: ATP + UTP + L-Glutamine + H2O <=> ADP + Orthophosphate + CTP + L-Glutamate (R00573, EC 6.3.4.2). Catalysed by CTP synthase: pyrG.
4) CTP <=> CDP. ATP + CDP <=> ADP + CTP (R00570, EC 2.7.4.6). Catalysed by nucleoside-diphosphate kinase: ndk.

## Adenine ribonucleotide biosynthesis, IMP => ADP,ATP (module M00049, complete in this genome)
1) IMP => N6-(1,2-Dicarboxyethyl)-AMP. GTP + IMP + L-Aspartate <=> GDP + Orthophosphate + N6-(1,2-Dicarboxyethyl)-AMP (R01135, EC 6.3.4.4). Catalysed by adenylosuccinate synthase: purA (DSCW_08380).
2) N6-(1,2-Dicarboxyethyl)-AMP => AMP. N6-(1,2-Dicarboxyethyl)-AMP <=> Fumarate + AMP (R01083, EC 4.3.2.2). Catalysed by adenylosuccinate lyase: purB (DSCW_33200).
3) AMP <=> ADP. ATP + AMP <=> 2 ADP (R00127, EC 2.7.4.3). Catalysed by adenylate kinase: adk (DSCW_66970).
4) ADP <=> ATP. ATP + NDP <=> ADP + Nucleoside triphosphate (R00331, EC 2.7.4.6). Catalysed by nucleoside-diphosphate kinase: ndk.

## Deoxyribonucleotide biosynthesis, ADP/GDP/CDP/UDP => dATP/dGTP/dCTP/dUTP (module M00053, partly present)
1) ADP => dADP. dADP + Thioredoxin disulfide + H2O <=> Thioredoxin + ADP (R02017, EC 1.17.4.1). Catalysed by ribonucleoside-diphosphate reductase alpha chain: DSCW_24480, DSCW_61600.
2) dADP <=> dATP. ATP + dADP <=> ADP + dATP (R01137, EC 2.7.4.6). Catalysed by nucleoside-diphosphate kinase: ndk.
3) New starting compound: GDP => dGDP. dGDP + Thioredoxin disulfide + H2O <=> GDP + Thioredoxin (R02019, EC 1.17.4.1). Catalysed by ribonucleoside-diphosphate reductase alpha chain: DSCW_24480, DSCW_61600.
4) dGDP <=> dGTP. ATP + dGDP <=> ADP + dGTP (R01857, EC 2.7.4.6). Catalysed by nucleoside-diphosphate kinase: ndk.
5) New starting compound: CDP => dCDP. dCDP + Thioredoxin disulfide + H2O <=> Thioredoxin + CDP (R02024, EC 1.17.4.1). Catalysed by ribonucleoside-diphosphate reductase alpha chain: DSCW_24480, DSCW_61600.
6) dCDP <=> dCTP. ATP + dCDP <=> ADP + dCTP (R02326, EC 2.7.4.6). Catalysed by nucleoside-diphosphate kinase: ndk.
7) New starting compound: UDP <=> dUDP. dUDP + Thioredoxin disulfide + H2O <=> Thioredoxin + UDP (R02018, EC 1.17.4.1). Catalysed by ribonucleoside-diphosphate reductase alpha chain: DSCW_24480, DSCW_61600.
8) dUDP <=> dUTP. ATP + dUDP <=> ADP + dUTP (R02331, EC 2.7.4.6). Catalysed by nucleoside-diphosphate kinase: ndk.

## Pyrimidine deoxyribonucleotide biosynthesis, UDP => dTTP (module M00938, partly present)
1) UDP <=> dUDP. Reaction R02018 (DSCW_24480, DSCW_61600), as in step 7 of module M00053.
2) dUDP <=> dUTP. Reaction R02331 (ndk), as in step 8 of module M00053.
3) dUTP => dUMP. dUTP + H2O <=> dUMP + Diphosphate (R02100, EC 3.6.1.23). Catalysed by dUTP diphosphatase: dut (DSCW_38710).
4) dUMP => dTMP. dUMP + 5,10-Methylenetetrahydrofolate <=> Dihydrofolate + dTMP (R02101, EC 2.1.1.45). Catalysed by thymidylate synthase: thyA (DSCW_26000).
5) dTMP => dTDP. ATP + dTMP <=> ADP + dTDP (R02094, EC 2.7.4.9). Catalysed by dTMP kinase: tmk (DSCW_63460).
6) dTDP <=> dTTP. ATP + dTDP <=> ADP + dTTP (R02093, EC 2.7.4.6). Catalysed by nucleoside-diphosphate kinase: ndk.

## Adenine ribonucleotide degradation, AMP => Urate (module M00958, partly present)
1) AMP => IMP. Reaction R00181. No gene is listed for this step.
2) IMP => Inosine. IMP + H2O <=> Inosine + Orthophosphate (R01126, EC 3.1.3.5). Catalysed by 5'/3'-nucleotidase: DSCW_49590, surE (DSCW_63440).
3) From the substrate of step 1: AMP => Adenosine. AMP + H2O <=> Adenosine + Orthophosphate (R00183, EC 3.1.3.5). Catalysed by 5'/3'-nucleotidase: DSCW_49590, surE.
4) Adenosine => Inosine. Adenosine + H2O <=> Inosine + Ammonia (R01560, EC 3.5.4.4). Catalysed by purine-nucleoside/S-methyl-5'-thioadenosine phosphorylase / adenosine deaminase: DSCW_67350.
5) Inosine <=> Hypoxanthine. Inosine + Orthophosphate <=> Hypoxanthine + alpha-D-Ribose 1-phosphate (R01863, EC 2.4.2.1). Catalysed by purine-nucleoside phosphorylase: punA (DSCW_50170); purine-nucleoside/S-methyl-5'-thioadenosine phosphorylase / adenosine deaminase: DSCW_67350.
6) Hypoxanthine => Xanthine. Reaction R01768 or R01769. No gene is listed for this step.
7) Xanthine => Urate. Reaction R02103 or R02107. No gene is listed for this step.

## Guanine ribonucleotide degradation, GMP => Urate (module M00959, partly present)
1) GMP => Guanosine. GMP + H2O <=> Guanosine + Orthophosphate (R01227, EC 3.1.3.5). Catalysed by 5'/3'-nucleotidase: DSCW_49590, surE.
2) Guanosine <=> Guanine. Guanosine + Orthophosphate <=> Guanine + alpha-D-Ribose 1-phosphate (R02147, EC 2.4.2.1). Catalysed by purine-nucleoside phosphorylase: punA; purine-nucleoside/S-methyl-5'-thioadenosine phosphorylase / adenosine deaminase: DSCW_67350.
3) Guanine => Xanthine. Reaction R01676. No gene is listed for this step.
4) Xanthine => Urate. Reaction R02103 or R02107. No gene is listed for this step.

## Further reactions
* AMP => Adenine. AMP + H2O <=> Adenine + D-Ribose 5-phosphate (R00182, EC 3.2.2.4). Catalysed by AMP nucleosidase: amn (DSCW_27710).
* Adenine => Hypoxanthine. Adenine + H2O <=> Hypoxanthine + Ammonia (R01244, EC 3.5.4.2). Catalysed by adenine deaminase: ade_1 (DSCW_32460), ade_2 (DSCW_50140).
* Hypoxanthine => IMP. IMP + Diphosphate <=> Hypoxanthine + 5-Phospho-alpha-D-ribose 1-diphosphate (R01132, EC 2.4.2.8). Catalysed by hypoxanthine phosphoribosyltransferase: hpt (DSCW_64270).
* dGTP => Deoxyguanosine. dGTP + H2O <=> Deoxyguanosine + Triphosphate (R01856, EC 3.1.5.1). Catalysed by dGTPase: DSCW_07410, DSCW_38900.
* dGMP => Deoxyguanosine. dGMP + H2O <=> Deoxyguanosine + Orthophosphate (R01968, EC 3.1.3.5). Catalysed by 5'/3'-nucleotidase: DSCW_49590, surE.
* Deoxyguanosine <=> Guanine. Deoxyguanosine + Orthophosphate <=> Guanine + 2-Deoxy-D-ribose 1-phosphate (R01969, EC 2.4.2.1). Catalysed by purine-nucleoside phosphorylase: punA.
* Guanine => GMP. GMP + Diphosphate <=> Guanine + 5-Phospho-alpha-D-ribose 1-diphosphate (R01229, EC 2.4.2.22, 2.4.2.8). Catalysed by hypoxanthine phosphoribosyltransferase: hpt; xanthine phosphoribosyltransferase: gpt (DSCW_08070).
* dGMP <=> dGDP. ATP + dGMP <=> ADP + dGDP (R02090, EC 2.7.4.8). Catalysed by guanylate kinase: gmk.
* Cytosine => Uracil. Cytosine + H2O <=> Uracil + Ammonia (R00974, EC 3.5.4.1). Catalysed by cytosine/creatinine deaminase: codA1 (DSCW_40590).
* Uracil => UMP. UMP + Diphosphate <=> Uracil + 5-Phospho-alpha-D-ribose 1-diphosphate (R00966, EC 2.4.2.9). Catalysed by uracil phosphoribosyltransferase: upp (DSCW_28760).
* UMP => Uridine. UMP + H2O <=> Uridine + Orthophosphate (R00963, EC 3.1.3.5). Catalysed by 5'/3'-nucleotidase: DSCW_49590, surE.
* CMP => Cytidine. CMP + H2O <=> Cytidine + Orthophosphate (R00511, EC 3.1.3.5). Catalysed by 5'/3'-nucleotidase: DSCW_49590, surE.
* CMP <=> CDP. ATP + CMP <=> ADP + CDP (R00512, EC 2.7.4.25). Catalysed by CMP/dCMP kinase: cmk (DSCW_12410).
* dCMP => dUMP. dCMP + H2O <=> dUMP + Ammonia (R01663, EC 3.5.4.12). Catalysed by dCMP deaminase: DSCW_38400.
* dUMP => dUDP. ATP + dUMP <=> ADP + dUDP (R02098, EC 2.7.4.9). Catalysed by dTMP kinase: tmk.
* dUMP => Deoxyuridine. dUMP + H2O <=> Deoxyuridine + Orthophosphate (R02102, EC 3.1.3.5). Catalysed by 5'/3'-nucleotidase: DSCW_49590, surE.
* dCMP => Deoxycytidine. dCMP + H2O <=> Deoxycytidine + Orthophosphate (R01664, EC 3.1.3.5). Catalysed by 5'/3'-nucleotidase: DSCW_49590, surE.
* dCMP <=> dCDP. ATP + dCMP <=> ADP + dCDP (R01665, EC 2.7.4.25). Catalysed by CMP/dCMP kinase: cmk.
* dTMP => Thymidine. dTMP + H2O <=> Thymidine + Orthophosphate (R01569, EC 3.1.3.5). Catalysed by 5'/3'-nucleotidase: DSCW_49590, surE.
* dTTP => dTMP. dTTP + H2O <=> dTMP + Diphosphate (R11323, EC 3.6.1.9, 3.6.1.-). Catalysed by nucleoside triphosphate diphosphatase: DSCW_15440; nucleoside triphosphate pyrophosphatase: DSCW_07540.
* Adenosine <=> Adenine. Adenosine + Orthophosphate <=> Adenine + alpha-D-Ribose 1-phosphate (R01561, EC 2.4.2.1). Catalysed by purine-nucleoside phosphorylase: punA; purine-nucleoside/S-methyl-5'-thioadenosine phosphorylase / adenosine deaminase: DSCW_67350.
* Xanthine => Xanthosine 5'-phosphate. Xanthosine 5'-phosphate + Diphosphate <=> Xanthine + 5-Phospho-alpha-D-ribose 1-diphosphate (R02142, EC 2.4.2.22, 2.4.2.8). Catalysed by hypoxanthine phosphoribosyltransferase: hpt; xanthine phosphoribosyltransferase: gpt.
* Xanthosine 5'-phosphate => Xanthosine. Xanthosine 5'-phosphate + H2O <=> Xanthosine + Orthophosphate (R02719, EC 3.1.3.5). Catalysed by 5'/3'-nucleotidase: DSCW_49590, surE.
* Xanthosine <=> Xanthine. Xanthosine + Orthophosphate <=> Xanthine + alpha-D-Ribose 1-phosphate (R02297, EC 2.4.2.1). Catalysed by purine-nucleoside phosphorylase: punA.
* ATP => AMP. ATP + H2O <=> AMP + Diphosphate (R00087, EC 3.6.1.9). Catalysed by nucleoside triphosphate diphosphatase: DSCW_15440.
* ATP => dATP. ATP + Formate <=> dATP + CO2 + H2O (R11634, EC 1.1.98.6). Catalysed by ribonucleoside-triphosphate reductase (formate): DSCW_24490.
* GTP => GMP. GTP + H2O <=> GMP + Diphosphate (R00426, EC 3.6.1.9). Catalysed by nucleoside triphosphate diphosphatase: DSCW_15440.
* GTP => dGTP. GTP + Formate <=> dGTP + CO2 + H2O (R11633, EC 1.1.98.6). Catalysed by ribonucleoside-triphosphate reductase (formate): DSCW_24490.
* UTP => UMP. UTP + H2O <=> UMP + Diphosphate (R00662, EC 3.6.1.9, 3.6.1.-). Catalysed by nucleoside triphosphate diphosphatase: DSCW_15440; nucleoside triphosphate pyrophosphatase: DSCW_07540.
* UTP => dUTP. UTP + Formate <=> dUTP + CO2 + H2O (R11635, EC 1.1.98.6). Catalysed by ribonucleoside-triphosphate reductase (formate): DSCW_24490.
* CTP => CMP. CTP + H2O <=> CMP + Diphosphate (R00515, EC 3.6.1.9, 3.6.1.-). Catalysed by nucleoside triphosphate diphosphatase: DSCW_15440; nucleoside triphosphate pyrophosphatase: DSCW_07540.
* CTP => dCTP. CTP + Formate <=> dCTP + CO2 + H2O (R11636, EC 1.1.98.6). Catalysed by ribonucleoside-triphosphate reductase (formate): DSCW_24490.
* XTP => Xanthosine 5'-phosphate. XTP + H2O <=> Xanthosine 5'-phosphate + Diphosphate (R02720, EC 3.6.1.66). Catalysed by XTP/dITP diphosphohydrolase: DSCW_53900.
* dIDP <=> dITP. ATP + dIDP <=> ADP + dITP (R03530, EC 2.7.4.6). Catalysed by nucleoside-diphosphate kinase: ndk.
* dITP => 2'-Deoxyinosine 5'-phosphate. dITP + H2O <=> 2'-Deoxyinosine 5'-phosphate + Diphosphate (R03531, EC 3.6.1.66). Catalysed by XTP/dITP diphosphohydrolase: DSCW_53900.
* 2'-Deoxyinosine 5'-phosphate => Deoxyinosine. 2'-Deoxyinosine 5'-phosphate + H2O <=> Deoxyinosine + Orthophosphate (R12958, EC 3.1.3.5). Catalysed by 5'/3'-nucleotidase: DSCW_49590, surE.
* Deoxyinosine <=> Hypoxanthine. Deoxyinosine + Orthophosphate <=> Hypoxanthine + 2-Deoxy-D-ribose 1-phosphate (R02748, EC 2.4.2.1). Catalysed by purine-nucleoside phosphorylase: punA.
* IDP <=> ITP. ATP + IDP <=> ADP + ITP (R00722, EC 2.7.4.6). Catalysed by nucleoside-diphosphate kinase: ndk.
* dAMP <=> dADP. ATP + dAMP <=> ADP + dADP (R01547, EC 2.7.4.3). Catalysed by adenylate kinase: adk.
* dAMP => Deoxyadenosine. dAMP + H2O <=> Deoxyadenosine + Orthophosphate (R02088, EC 3.1.3.5). Catalysed by 5'/3'-nucleotidase: DSCW_49590, surE.
* Deoxyadenosine <=> Adenine. Deoxyadenosine + Orthophosphate <=> Adenine + 2-Deoxy-D-ribose 1-phosphate (R02557, EC 2.4.2.1). Catalysed by purine-nucleoside phosphorylase: punA.

## Modules complete in this genome
* Adenine ribonucleotide biosynthesis, IMP => ADP,ATP (M00049)
* Guanine ribonucleotide biosynthesis, IMP => GDP,GTP (M00050)
* Pyrimidine ribonucleotide biosynthesis, UMP => UDP/UTP,CDP/CTP (M00052)
